Path2Models BMID000000142688: Cysteine and methionine metabolism
Organism: Tepidanaerobacter acetatoxydans (strain DSM 21804 / JCM 16047 / Re1)
26 reactions and 21 genes.
The model assigns no subsystems; reactions are grouped by the KEGG pathway of their KEGG reaction, so a group may be only a fragment of its pathway. Arrows are two-way because the pipeline did not curate directions.

reaction | equation | compartment | EC | gene rule | PMID
ATP:L-aspartate 4-phosphotransferase | ATP + L-aspartate(1-) <-> 4-phosphonato-L-aspartic acid(2-) + ADP | intracellular | 2.7.2.4 | TEPIRE1_22820 | -
L-Aspartate-4-semialdehyde:NADP+ oxidoreductase (phosphorylating) | H(+) + 4-phosphonato-L-aspartic acid(2-) + NADPH <-> L-aspartate 4-semialdehyde + NADP(+) + phosphate | intracellular | 1.2.1.11 | TEPIRE1_22810 or TEPIRE1_22830 | -
L-Homoserine:NAD+ oxidoreductase | H(+) + NADH(2-) + L-aspartate 4-semialdehyde <-> L-homoserine zwitterion + NAD(+) | intracellular | 1.1.1.3 | TEPIRE1_16990 | -
L-homoserine:NADP+ oxidoreductase | H(+) + L-aspartate 4-semialdehyde + NADPH <-> L-homoserine zwitterion + NADP(+) | intracellular | 1.1.1.3 | TEPIRE1_16990 | -
5-Methylthio-5-deoxy-D-ribose-1-phosphate ketol-isomerase | S-methyl-5-thio-alpha-D-ribose 1-phosphate(2-) <-> S-methyl-5-thio-D-ribulose 1-phosphate(2-) | intracellular | 5.3.1.23 | TEPIRE1_4360 | -
S-methyl-5'-thioadenosine:phosphate S-methyl-5-thio-alpha-D-ribosyl-transferase | adenine + S-methyl-5-thio-alpha-D-ribose 1-phosphate(2-) <-> 5'-S-methyl-5'-thioadenosine + phosphate | intracellular | 2.4.2.28 | TEPIRE1_22200 | -
S-adenosylmethioninamine:putrescine 3-aminopropyltransferase | H(+) + spermidine(3+) + 5'-S-methyl-5'-thioadenosine <-> putrescine + S-adenosylmethioninaminium | intracellular | 2.5.1.16 | TEPIRE1_15300 or TEPIRE1_29510 | -
S-adenosyl-L-methionine carboxy-lyase [(5-deoxy-5-adenosyl)(3-aminopropyl)methylsulfonium-forming] | H(+) + S-adenosyl-L-methionine <-> CO(2) + S-adenosylmethioninaminium | intracellular | 4.1.1.50 | TEPIRE1_15200 | -
S-adenosylmethioninamine:spermidine 3-aminopropyltransferase | H(+) + 5'-S-methyl-5'-thioadenosine + spermine(4+) <-> spermidine(3+) + S-adenosylmethioninaminium | intracellular | 2.5.1.16, 2.5.1.22 | TEPIRE1_15300 or TEPIRE1_29510 | -
L-cystathionine L-homocysteine-lyase (deaminating; pyruvate-forming) | H2O + L-cystathionine dizwitterion <-> homocysteine zwitterion + NH4(+) + pyruvate | intracellular | 4.4.1.8 | TEPIRE1_23300 or TEPIRE1_27340 | -
5-Methyltetrahydrofolate:L-homocysteine S-methyltransferase | L-methionine zwitterion + (6S)-5,6,7,8-tetrahydrofolate <-> homocysteine zwitterion + 5-methyltetrahydrofolate(2-) | intracellular | 2.1.1.13, 2.1.1.14 | TEPIRE1_29930 or TEPIRE1_3370 | -
S-Adenosyl-L-methionine:L-homocysteine S-methyltransferase | H(+) + S-adenosyl-L-homocysteine + L-methionine zwitterion <-> homocysteine zwitterion + S-adenosyl-L-methionine | intracellular | 2.1.1.-, 2.1.1.10 | TEPIRE1_29930 or TEPIRE1_3370 | -
ATP:L-methionine S-adenosyltransferase | H2O + ATP + L-methionine zwitterion <-> diphosphate(3-) + S-adenosyl-L-methionine + phosphate | intracellular | 2.5.1.6 | TEPIRE1_19600 | -
Trimethylaminoacetate:L-homosysteine S-methyltransferase | homocysteine zwitterion + betaine <-> N,N-dimethylglycine zwitterion + L-methionine zwitterion | intracellular | 2.1.1.5 | TEPIRE1_29930 or TEPIRE1_3370 | -
L-methionine methanethiol-lyase (deaminating;2-oxobutanoate-forming) | H2O + L-methionine zwitterion <-> NH4(+) + 2-oxobutanoate + methanethiol | intracellular | 4.4.1.11 | TEPIRE1_22180 or TEPIRE1_9740 | -
L-Cystine L-Cysteine-lyase (deaminating) | H2O + L-cystine zwitterion <-> NH4(+) + pyruvate + 3-disulfanyl-L-alanine zwitterion | intracellular | 4.4.1.1, 4.4.1.8 | TEPIRE1_23300 or TEPIRE1_27340 | -
L-Cysteine hydrogen-sulfide-lyase (deaminating; pyruvate-forming) | H2O + L-cysteine zwitterion <-> H(+) + NH4(+) + pyruvate + hydrogen sulfide | intracellular | 4.1.99.1, 4.4.1.1, 4.4.1.8 | TEPIRE1_23300 or TEPIRE1_27340 | -
O3-acetyl-L-serine:hydrogen-sulfide 2-amino-2-carboxyethyltransferase | acetate + L-cysteine zwitterion <-> O-acetyl-L-serine zwitterion + hydrogen sulfide | intracellular | 2.5.1.47, 2.5.1.49, 2.5.1.65, 4.2.99.8 | TEPIRE1_8690 | -
acetyl-CoA:L-serine O-acetyltransferase | CoA + O-acetyl-L-serine zwitterion <-> acetyl-CoA(4-) + L-serine | intracellular | 2.3.1.30 | TEPIRE1_24970 | -
L-Serine hydro-lyase | 2-aminoacrylic acid + H2O <-> L-serine | intracellular | 4.3.1.17 | TEPIRE1_4440 | -
5-Methyltetrahydropteroyltri-L-glutamate:L-homocysteine S-methyltransferase | homocysteine zwitterion + 5-methyltetrahydropteroyltri-L-glutamate(4-) <-> tetrahydropteroyltri-L-glutamate(4-) + L-methionine zwitterion | intracellular | 2.1.1.14 | TEPIRE1_29930 or TEPIRE1_3370 | -
L-cysteate:2-oxoglutarate aminotransferase | 2-oxoglutarate + L-cysteate(1-) <-> 3-sulfonatopyruvate(2-) + L-glutamate | intracellular | 2.6.1.1 | TEPIRE1_15070 | -
3-sulfino-L-alanine:2-oxoglutarate aminotransferase | 2-oxoglutarate + 3-sulfino-L-alanine <-> 3-sulfinyl-pyruvate + L-glutamate | intracellular | 2.6.1.-, 2.6.1.1 | TEPIRE1_15070 | -
L-Cysteine:2-oxoglutarate aminotransferase | 2-oxoglutarate + L-cysteine zwitterion <-> 3-mercaptopyruvate + L-glutamate | intracellular | 2.6.1.1, 2.6.1.3 | TEPIRE1_15070 | -
L-cysteine:2-oxoglutarate aminotransferase | 2-oxoglutarate + L-cysteine zwitterion <-> 3-mercaptopyruvate + glutamate(1-) | intracellular | 2.6.1.1 | TEPIRE1_15070 | -
2,3-diketo-5-methylthiopentyl-1-phosphate keto---enol-isomerase | 5-(methylsulfanyl)-2,3-dioxopentyl phosphate(2-) <-> 5-(methylsulfanyl)-2,3-dioxopentyl phosphate(2-) | intracellular | 3.1.3.77, 5.3.2.-, 5.3.2.5 | TEPIRE1_25430 | -